One subsystem of GCA_036503815.1 (dienerlab/2026_strain_course), a genome-scale metabolic model of an organism or community that the file does not name: 4 reactions and 8 genes.

1. Choline:(PQQ) 1-oxidoreductase, EC 1.1.99.1
   Choline + Pyrroloquinoline-quinone → Betaine aldehyde + PQQH2  (cytosol)
   Genes: AP027764_1_3506

2. p-cumic alcohol:NAD+ oxidoreductase, EC 1.2.1.8
   H2O + Betaine aldehyde + NAD → 2 H+ + NADH + BET  (cytosol)
   Genes: AP027764_1_1132 or AP027764_1_131 or AP027764_1_2346 or AP027764_1_2454 or AP027764_1_2478 or AP027764_1_2542 or AP027764_1_3505 or AP027764_1_3506

3. p-Cumic alcohol:NADP+ oxidoreductase, EC 1.2.1.8
   H2O + Betaine aldehyde + NADP ⇌ 2 H+ + NADPH + BET  (cytosol)
   Genes: AP027764_1_1132 or AP027764_1_131 or AP027764_1_2346 or AP027764_1_2454 or AP027764_1_2478 or AP027764_1_2542 or AP027764_1_3505 or AP027764_1_3506

4. Choline 1-oxidoreductase, EC 1.1.99.1
   H2O + Betaine aldehyde + Pyrroloquinoline-quinone → H+ + PQQH2 + BET  (cytosol)
   Genes: AP027764_1_3506

Subsystem: glycine betaine biosynthesis I (Gram-negative bacteria)